AraGEM3 (AsaLap/PlantGEMs): Taurine and hypotaurine metabolism
Organism: Arabidopsis thaliana
3 reactions and 1 gene.

- L-Cysteate → Taurine + CO2_c in the cytosol. glutamate decarboxylase 2 (GAD 2) (EC 4.1.1.29), no gene assigned.
- (5-L-Glutamyl)-peptide + Taurine → Peptide + 5-L-Glutamyl-taurine in the cytosol. gamma-glutamyltranspeptidase family protein (EC 2.3.2.2), encoded by GGT1.
- 3-Sulfino-L-alanine → Hypotaurine + CO2_c in the cytosol. glutamate decarboxylase 2 (GAD 2) (EC 4.1.1.29), no gene assigned.